# Metabolic pathways - Pukyongia salina (part 3 of 3)
KEGG pathway aue01100
Organism: Pukyongia salina (Prokaryotes > Bacteria > Bacteroidota > Pukyongia)
Genes are placed on KEGG's reference pathway by orthology. The organism may not use every step.
Only part of this genome's gene assignments is listed here.

Further reactions
* 3-Sulfinylpyruvate <=> 3-Sulfino-L-alanine. 3-Sulfino-L-alanine + 2-Oxoglutarate <=> 3-Sulfinylpyruvate + L-Glutamate (R02619, EC 2.6.1.1). Catalysed by aspartate aminotransferase: C5O00_08755, C5O00_09060.
* Mercaptopyruvate <=> L-Cysteine. L-Cysteine + 2-Oxoglutarate <=> Mercaptopyruvate + Glutamate (R00896, EC 2.6.1.1). Catalysed by aspartate aminotransferase: C5O00_08755, C5O00_09060.
* Phosphoenolpyruvate <=> Pyruvate. Nucleoside triphosphate + Pyruvate <=> NDP + Phosphoenolpyruvate (R02320, EC 2.7.1.40). Catalysed by pyruvate kinase: pyk.
* 2-Oxoglutarate <=> Succinyl-CoA. 2-Oxoglutarate + CoA + NAD+ <=> Succinyl-CoA + CO2 + NADH + H+ (R08549, EC 1.2.1.105). Catalysed by 2-oxoglutarate dehydrogenase E1 component: C5O00_03900; dihydrolipoyl dehydrogenase: lpdA; 2-oxoglutarate dehydrogenase E2 component (dihydrolipoamide succinyltransferase): C5O00_02985, C5O00_03895.
* (S)-Methylmalonate semialdehyde <=> Methylmalonate. (S)-Methylmalonate semialdehyde + NAD+ + H2O <=> Methylmalonate + NADH + H+ (R03869, EC 1.2.1.3). Catalysed by aldehyde dehydrogenase (NAD+): C5O00_14105.
* Phenylpyruvate <=> 2-Hydroxyphenylacetate. Phenylpyruvate + Oxygen <=> 2-Hydroxyphenylacetate + CO2 (R01372, EC 1.13.11.27). Catalysed by 4-hydroxyphenylpyruvate dioxygenase: hppD.
* L-Phenylalanine <=> 2-Phenylacetamide. L-Phenylalanine + Oxygen <=> 2-Phenylacetamide + CO2 (R00698, EC 1.11.1.21). Catalysed by catalase-peroxidase: katG (C5O00_13285).
* 4-Coumaryl alcohol <=> p-Hydroxyphenyl lignin (R04007, EC 1.11.1.21). Catalysed by catalase-peroxidase: katG.
* Coniferyl alcohol <=> Guaiacyl lignin (R02596, EC 1.11.1.21). Catalysed by catalase-peroxidase: katG.
* Sinapyl alcohol <=> Syringyl lignin (R03919, EC 1.11.1.21). Catalysed by catalase-peroxidase: katG.
* 2-Aminomuconate <=> gamma-Oxalocrotonate. 2-Aminomuconate + H2O <=> gamma-Oxalocrotonate + Ammonia (R03887, EC 3.5.99.5). Catalysed by 2-aminomuconate deaminase: C5O00_08950.
* GTP <=> Guanosine 3'-diphosphate 5'-triphosphate. ATP + GTP <=> AMP + Guanosine 3'-diphosphate 5'-triphosphate (R00429, EC 2.7.6.5). Catalysed by GTP diphosphokinase / guanosine-3',5'-bis(diphosphate) 3'-diphosphatase: C5O00_00790.
* Guanosine 3',5'-bis(diphosphate) <=> GDP. Guanosine 3',5'-bis(diphosphate) + H2O <=> GDP + Diphosphate (R00336, EC 3.1.7.2). Catalysed by GTP diphosphokinase / guanosine-3',5'-bis(diphosphate) 3'-diphosphatase: C5O00_00790.
* GDP <=> GTP. GTP + Pyruvate <=> GDP + Phosphoenolpyruvate (R00430, EC 2.7.1.40). Catalysed by pyruvate kinase: pyk.
* GTP <=> 3',5'-Cyclic GMP. GTP <=> 3',5'-Cyclic GMP + Diphosphate (R00434, EC 4.6.1.1). Catalysed by adenylate cyclase: C5O00_00190.
* Xanthosine 5'-phosphate <=> Xanthosine. Xanthosine 5'-phosphate + H2O <=> Xanthosine + Orthophosphate (R02719, EC 3.1.3.5). Catalysed by 5'/3'-nucleotidase: C5O00_07760.
* Deoxyguanosine <=> dGMP. dGMP + H2O <=> Deoxyguanosine + Orthophosphate (R01968, EC 3.1.3.5). Catalysed by 5'/3'-nucleotidase: C5O00_07760.
* Tetrahydrofolate <=> Folinic acid. Folinic acid + L-Glutamate <=> Tetrahydrofolate + N-Formyl-L-glutamate (R03189, EC 2.1.2.5). Catalysed by glutamate formiminotransferase / formiminotetrahydrofolate cyclodeaminase: ftcD.
* 5,10-Methenyltetrahydrofolate <=> 5-Formiminotetrahydrofolate. 5-Formiminotetrahydrofolate + H+ <=> 5,10-Methenyltetrahydrofolate + Ammonia (R02302, EC 4.3.1.4). Catalysed by glutamate formiminotransferase / formiminotetrahydrofolate cyclodeaminase: ftcD.
* Tetrahydrofolate <=> 10-Formyltetrahydrofolate. L-Methionyl-tRNA + 10-Formyltetrahydrofolate <=> Tetrahydrofolate + N-Formylmethionyl-tRNA (R03940, EC 2.1.2.9). Catalysed by methionyl-tRNA formyltransferase: C5O00_13720.
* Tetrahydrofolate <=> 5,10-Methenyltetrahydrofolate. 5'-Phosphoribosylglycinamide + 5,10-Methenyltetrahydrofolate + H2O <=> 5'-Phosphoribosyl-N-formylglycinamide + Tetrahydrofolate (R04326, EC 2.1.2.2). Catalysed by phosphoribosylglycinamide formyltransferase 1: C5O00_04865.
* ATP <=> 3',5'-Cyclic AMP. ATP <=> 3',5'-Cyclic AMP + Diphosphate (R00089, EC 4.6.1.1). Catalysed by adenylate cyclase: C5O00_00190.
* dATP <=> dADP. dATP + Pyruvate <=> dADP + Phosphoenolpyruvate (R01138, EC 2.7.1.40). Catalysed by pyruvate kinase: pyk.
* dAMP <=> Deoxyadenosine. dAMP + H2O <=> Deoxyadenosine + Orthophosphate (R02088, EC 3.1.3.5). Catalysed by 5'/3'-nucleotidase: C5O00_07760.
* L-Methionine <=> Methanethiol. L-Methionine + H2O <=> Methanethiol + Ammonia + 2-Oxobutanoate (R00654, EC 4.4.1.11). Catalysed by methionine-gamma-lyase: C5O00_11150.
* L-Methionine <=> L-Methionine S-oxide. L-Methionine + Thioredoxin disulfide + H2O <=> L-Methionine S-oxide + Thioredoxin (R02025, EC 1.8.4.14). Catalysed by L-methionine (R)-S-oxide reductase: C5O00_07820.
* 3-Methyl-2-oxobutanoic acid <=> [Dihydrolipoyllysine-residue (2-methylpropanoyl)transferase] S-(2-methylpropanoyl)dihydrolipoyllysine. 3-Methyl-2-oxobutanoic acid + Enzyme N6-(lipoyl)lysine <=> [Dihydrolipoyllysine-residue (2-methylpropanoyl)transferase] S-(2-methylpropanoyl)dihydrolipoyllysine + CO2 (R01701, EC 1.2.4.4). Catalysed by 2-oxoisovalerate dehydrogenase E1 component: C5O00_12520.
* 2-Oxobutanoate <=> 2-(alpha-Hydroxypropyl)thiamine diphosphate. 2-Oxobutanoate + Thiamin diphosphate <=> 2-(alpha-Hydroxypropyl)thiamine diphosphate + CO2 (R10996, EC 1.2.4.4). Catalysed by 2-oxoisovalerate dehydrogenase E1 component: C5O00_12520.
* 2-(alpha-Hydroxypropyl)thiamine diphosphate <=> Enzyme N6-(S-propyldihydrolipoyl)lysine. 2-(alpha-Hydroxypropyl)thiamine diphosphate + Enzyme N6-(lipoyl)lysine <=> Enzyme N6-(S-propyldihydrolipoyl)lysine + Thiamin diphosphate (R10997, EC 1.2.4.4). Catalysed by 2-oxoisovalerate dehydrogenase E1 component: C5O00_12520.
* (S)-3-Methyl-2-oxopentanoic acid <=> [Dihydrolipoyllysine-residue (2-methylpropanoyl)transferase] S-(2-methylbutanoyl)dihydrolipoyllysine. (S)-3-Methyl-2-oxopentanoic acid + Enzyme N6-(lipoyl)lysine <=> [Dihydrolipoyllysine-residue (2-methylpropanoyl)transferase] S-(2-methylbutanoyl)dihydrolipoyllysine + CO2 (R04225, EC 1.2.4.4). Catalysed by 2-oxoisovalerate dehydrogenase E1 component: C5O00_12520.
* D-Fructose <=> D-Fructose 6-phosphate. ATP + D-Fructose <=> ADP + D-Fructose 6-phosphate (R00760, EC 2.7.1.4). Catalysed by fructokinase: C5O00_07350.
* D-Fructose 1-phosphate <=> Glycerone phosphate. D-Fructose 1-phosphate <=> Glycerone phosphate + D-Glyceraldehyde (R02568, EC 4.1.2.13). Catalysed by fructose-bisphosphate aldolase, class II: C5O00_08720.
* alpha-D-Glucose <=> beta-D-Glucose (R01602, EC 5.1.3.3). Catalysed by aldose 1-epimerase: C5O00_07275.
* beta-D-Glucose <=> beta-D-Glucose 6-phosphate. ATP + beta-D-Glucose <=> ADP + beta-D-Glucose 6-phosphate (R01600, EC 2.7.1.2). Catalysed by glucokinase: C5O00_11450.
* CTP <=> CMP. CTP + H2O <=> CMP + Diphosphate (R00515, EC 3.6.1.-). Catalysed by nucleoside triphosphate pyrophosphatase: maf (C5O00_13625).
* CMP <=> Cytidine. CMP + H2O <=> Cytidine + Orthophosphate (R00511, EC 3.1.3.5). Catalysed by 5'/3'-nucleotidase: C5O00_07760.
* Cytidine <=> Uridine. Cytidine + H2O <=> Uridine + Ammonia (R01878, EC 3.5.4.5). Catalysed by cytidine deaminase: cdd (C5O00_02620).
* CMP <=> Cytidine. ATP + Cytidine <=> ADP + CMP (R00513, EC 2.7.1.48). Catalysed by uridine kinase: C5O00_00575.
* CMP <=> Cytidine. UTP + Cytidine <=> UDP + CMP (R00516). Catalysed by uridine kinase: C5O00_00575.
* CMP <=> Cytidine. GTP + Cytidine <=> GDP + CMP (R00517, EC 2.7.1.48). Catalysed by uridine kinase: C5O00_00575.
* CMP <=> Cytidine. dATP + Cytidine <=> dADP + CMP (R01548). Catalysed by uridine kinase: C5O00_00575.
* CMP <=> Cytidine. dGTP + Cytidine <=> dGDP + CMP (R02091). Catalysed by uridine kinase: C5O00_00575.
* CMP <=> Cytidine. dCTP + Cytidine <=> dCDP + CMP (R02371). Catalysed by uridine kinase: C5O00_00575.
* CMP <=> Cytidine. dUTP + Cytidine <=> dUDP + CMP (R02372). Catalysed by uridine kinase: C5O00_00575.
* L-Serine <=> Dehydroalanine. L-Serine <=> Dehydroalanine + H2O (R00590, EC 4.3.1.17). Catalysed by L-serine dehydratase: C5O00_11345.
* L-Serine <=> L-Cysteine. L-Serine + Hydrogen sulfide <=> L-Cysteine + H2O (R00891, EC 4.2.1.22). Catalysed by cystathionine beta-synthase: C5O00_01525, C5O00_13495.
* L-Serine <=> 5,10-Methylenetetrahydromethanopterin. L-Serine + 5,6,7,8-Tetrahydromethanopterin <=> 5,10-Methylenetetrahydromethanopterin + Glycine + H2O (R09099, EC 2.1.2.1). Catalysed by glycine hydroxymethyltransferase: glyA.
* Chitobiose <=> N-Acetyl-D-glucosamine. Chitobiose + H2O <=> 2 N-Acetyl-D-glucosamine (R00022, EC 3.2.1.52). Catalysed by hexosaminidase: C5O00_04810.
* Uroporphyrinogen I <=> Coproporphyrinogen I. Uroporphyrinogen I <=> Coproporphyrinogen I + 4 CO2 (R04972, EC 4.1.1.37). Catalysed by uroporphyrinogen decarboxylase: hemE.
* Protoporphyrin <=> Magnesium protoporphyrin. ATP + Protoporphyrin + Magnesium cation + H2O <=> ADP + Orthophosphate + Magnesium protoporphyrin + 2 H+ (R03877, EC 6.6.1.1). Catalysed by magnesium chelatase subunit I: C5O00_00030.
* Heme <=> Heme O. Heme + H2O + trans,trans-Farnesyl diphosphate <=> Heme O + Diphosphate (R07411, EC 2.5.1.141). Catalysed by heme o synthase: cyoE (C5O00_03515).
* Hydroxyproline <=> L-1-Pyrroline-3-hydroxy-5-carboxylate. Hydroxyproline + NAD+ <=> L-1-Pyrroline-3-hydroxy-5-carboxylate + NADH + H+ (R03291, EC 1.5.1.2). Catalysed by pyrroline-5-carboxylate reductase: proC.
* Hydroxyproline <=> L-1-Pyrroline-3-hydroxy-5-carboxylate. Hydroxyproline + NADP+ <=> L-1-Pyrroline-3-hydroxy-5-carboxylate + NADPH + H+ (R03293, EC 1.5.1.2). Catalysed by pyrroline-5-carboxylate reductase: proC.
* alpha-D-Ribose 1-phosphate <=> D-Ribose 5-phosphate (R01057, EC 5.4.2.2). Catalysed by phosphoglucomutase: C5O00_14325.
* UMP <=> UTP. UTP + H2O <=> UMP + Diphosphate (R00662, EC 3.6.1.-). Catalysed by nucleoside triphosphate pyrophosphatase: maf.
* UMP <=> Uridine. UMP + H2O <=> Uridine + Orthophosphate (R00963, EC 3.1.3.5). Catalysed by 5'/3'-nucleotidase: C5O00_07760.
* UMP <=> Uridine. UTP + Uridine <=> UDP + UMP (R00967). Catalysed by uridine kinase: C5O00_00575.
* UMP <=> Uridine. GTP + Uridine <=> GDP + UMP (R00968, EC 2.7.1.48). Catalysed by uridine kinase: C5O00_00575.
* UMP <=> Uridine. ITP + Uridine <=> IDP + UMP (R00970). Catalysed by uridine kinase: C5O00_00575.
* UMP <=> Uridine. dGTP + Uridine <=> dGDP + UMP (R01880). Catalysed by uridine kinase: C5O00_00575.
* UMP <=> Uridine. dTTP + Uridine <=> dTDP + UMP (R02097). Catalysed by uridine kinase: C5O00_00575.
* UMP <=> Uridine. dCTP + Uridine <=> dCDP + UMP (R02327). Catalysed by uridine kinase: C5O00_00575.
* UMP <=> Uridine. dUTP + Uridine <=> dUDP + UMP (R02332). Catalysed by uridine kinase: C5O00_00575.
* Thiamin diphosphate <=> Thiamin monophosphate. Thiamin diphosphate + H2O <=> Thiamin monophosphate + Orthophosphate (R00615, EC 3.6.1.-). Catalysed by ribosome biogenesis GTPase / thiamine phosphate phosphatase: rsgA.
* L-Homocysteine <=> Hydrogen sulfide. L-Homocysteine + H2O <=> Hydrogen sulfide + Ammonia + 2-Oxobutanoate (R01283, EC 4.4.1.2). Catalysed by cystathionine gamma-lyase / homocysteine desulfhydrase: C5O00_08315, C5O00_10905.
* Undecaprenyl-diphospho-N-acetylmuramoyl-L-alanyl-D-glutamyl-meso-2,6-diaminopimeloyl-D-alanyl-D-alanine <=> Undecaprenyl-diphospho-N-acetylmuramoyl-(N-acetylglucosamine)-L-alanyl-D-glutamyl-meso-2,6-diaminopimeloyl-D-alanyl-D-alanine. Undecaprenyl-diphospho-N-acetylmuramoyl-L-alanyl-D-glutamyl-meso-2,6-diaminopimeloyl-D-alanyl-D-alanine + UDP-N-acetyl-alpha-D-glucosamine <=> Undecaprenyl-diphospho-N-acetylmuramoyl-(N-acetylglucosamine)-L-alanyl-D-glutamyl-meso-2,6-diaminopimeloyl-D-alanyl-D-alanine + UDP (R05032, EC 2.4.1.227). Catalysed by UDP-N-acetylglucosamine--N-acetylmuramyl-(pentapeptide) pyrophosphoryl-undecaprenol N-acetylglucosamine transferase: murG (C5O00_08545).
* Sucrose <=> D-Glucose + D-Fructose. Sucrose + H2O <=> D-Fructose + D-Glucose (R00801, EC 3.2.1.20). Catalysed by alpha-glucosidase: C5O00_11500.
* D-Glucuronolactone <=> D-Glucarate. D-Glucuronolactone + NAD+ + 2 H2O <=> D-Glucarate + NADH + H+ (R02957, EC 1.2.1.3). Catalysed by aldehyde dehydrogenase (NAD+): C5O00_14105.
* Indole-3-acetaldehyde <=> Indole-3-acetate. Indole-3-acetaldehyde + NAD+ + H2O <=> Indole-3-acetate + NADH + H+ (R02678, EC 1.2.1.3). Catalysed by aldehyde dehydrogenase (NAD+): C5O00_14105.
* Phenylacetyl-CoA <=> Phenylacetic acid. Phenylacetyl-CoA + H2O <=> Phenylacetic acid + CoA (R09840, EC 3.1.2.-). Catalysed by acyl-CoA thioesterase: C5O00_03015.
* L-Formylkynurenine <=> Formylanthranilate. L-Formylkynurenine + H2O <=> Formylanthranilate + L-Alanine (R03936, EC 3.7.1.3). Catalysed by kynureninase: kynU.
* Formylanthranilate <=> Anthranilate. Formylanthranilate + H2O <=> Formate + Anthranilate (R00988, EC 3.5.1.9). Catalysed by arylformamidase: C5O00_07180.
* Anthranilate <=> L-Kynurenine. L-Kynurenine + H2O <=> Anthranilate + L-Alanine (R00987, EC 3.7.1.3). Catalysed by kynureninase: kynU.
* 3-Hydroxyanthranilate <=> Cinnavalininate. 2 3-Hydroxyanthranilate + 4 Oxygen <=> Cinnavalininate + 2 Superoxide + 2 Hydrogen peroxide + 2 H+ (R02670, EC 1.11.1.21). Catalysed by catalase-peroxidase: katG.
* Nicotinate D-ribonucleotide <=> Nicotinate D-ribonucleoside. Nicotinate D-ribonucleotide + H2O <=> Nicotinate D-ribonucleoside + Orthophosphate (R03346, EC 3.1.3.5). Catalysed by 5'/3'-nucleotidase: C5O00_07760.
* NAD+ <=> NADP+. NADPH + NAD+ + H+ <=> NADP+ + NADH + H+ (R13176, EC 7.1.1.1). Catalysed by proton-translocating NAD(P)+ transhydrogenase subunit beta: C5O00_13420.
* dGDP <=> dGTP. dGTP + Pyruvate <=> dGDP + Phosphoenolpyruvate (R01858, EC 2.7.1.40). Catalysed by pyruvate kinase: pyk.
* Links Enzyme N6-(lipoyl)lysine + 4-Methyl-2-oxopentanoate and [Dihydrolipoyllysine-residue (2-methylpropanoyl)transferase] S-(3-methylbutanoyl)dihydrolipoyllysine. 4-Methyl-2-oxopentanoate + Enzyme N6-(lipoyl)lysine <=> [Dihydrolipoyllysine-residue (2-methylpropanoyl)transferase] S-(3-methylbutanoyl)dihydrolipoyllysine + CO2 (R01702, EC 1.2.4.4). Catalysed by 2-oxoisovalerate dehydrogenase E1 component: C5O00_12520.
* L-Alanine <=> D-Alanine (R00401, EC 5.1.1.1). Catalysed by alanine racemase: alr (C5O00_04995).
* Formate <=> CO2. Formate + NAD+ <=> H+ + CO2 + NADH (R00519, EC 1.17.1.9). Catalysed by formate dehydrogenase major subunit: C5O00_07035.
* Indole <=> L-Tryptophan. L-Serine + Indole <=> L-Tryptophan + H2O (R00674, EC 4.2.1.20). Catalysed by tryptophan synthase alpha chain: C5O00_01840; tryptophan synthase beta chain: trpB.
* Thymidine <=> dTMP. ATP + Thymidine <=> ADP + dTMP (R01567, EC 2.7.1.21). Catalysed by thymidine kinase: C5O00_04990.
* dTTP <=> dTMP. dTTP + H2O <=> dTMP + Diphosphate (R11323, EC 3.6.1.-). Catalysed by nucleoside triphosphate pyrophosphatase: maf.
* Thymidine <=> dTMP. dTMP + H2O <=> Thymidine + Orthophosphate (R01569, EC 3.1.3.5). Catalysed by 5'/3'-nucleotidase: C5O00_07760.
* 7,8-Diaminononanoate <=> 8-Amino-7-(carboxyamino)nonanoate. 7,8-Diaminononanoate + CO2 <=> 8-Amino-7-(carboxyamino)nonanoate (R12933, EC 6.3.3.3). Catalysed by dethiobiotin synthetase: bioD.
* HCO3- <=> CO2. HCO3- + H+ <=> CO2 + H2O (R10092, EC 4.2.1.1). Catalysed by carbonic anhydrase: C5O00_10965.
* Maltose <=> D-Glucose. Maltose + H2O <=> 2 D-Glucose (R00028, EC 3.2.1.20). Catalysed by alpha-glucosidase: C5O00_11500.
* 4a-Hydroxytetrahydrobiopterin <=> Dihydrobiopterin. 4a-Hydroxytetrahydrobiopterin <=> Dihydrobiopterin + H2O (R04734, EC 4.2.1.96). Catalysed by 4a-hydroxytetrahydrobiopterin dehydratase: C5O00_12240.
* Molybdoenzyme molybdenum cofactor <=> Guanylyl molybdenum cofactor. Molybdoenzyme molybdenum cofactor + GTP <=> Guanylyl molybdenum cofactor + Diphosphate (R11581, EC 2.7.7.77). Catalysed by molybdenum cofactor guanylyltransferase: C5O00_07075.
* Propanoate <=> Propanoyl-CoA. ATP + Propanoate + CoA <=> AMP + Diphosphate + Propanoyl-CoA (R00925, EC 6.2.1.1). Catalysed by acetyl-CoA synthetase: acs.
* D-Tagatose 6-phosphate <=> D-Tagatose 1,6-bisphosphate. D-Tagatose 6-phosphate + ATP <=> D-Tagatose 1,6-bisphosphate + ADP (R03236, EC 2.7.1.11). Catalysed by 6-phosphofructokinase 1: pfkA.
* D-Tagatose 6-phosphate <=> D-Tagatose 1,6-bisphosphate. CTP + D-Tagatose 6-phosphate <=> CDP + D-Tagatose 1,6-bisphosphate (R03237, EC 2.7.1.11). Catalysed by 6-phosphofructokinase 1: pfkA.
* D-Tagatose 6-phosphate <=> D-Tagatose 1,6-bisphosphate. UTP + D-Tagatose 6-phosphate <=> UDP + D-Tagatose 1,6-bisphosphate (R03238, EC 2.7.1.11). Catalysed by 6-phosphofructokinase 1: pfkA.
* D-Tagatose 6-phosphate <=> D-Tagatose 1,6-bisphosphate. ITP + D-Tagatose 6-phosphate <=> IDP + D-Tagatose 1,6-bisphosphate (R03239, EC 2.7.1.11). Catalysed by 6-phosphofructokinase 1: pfkA.
* 4-Aminobutyraldehyde <=> 4-Aminobutanoate. 4-Aminobutyraldehyde + NADP+ + H2O <=> 4-Aminobutanoate + NADPH + H+ (R01986, EC 1.2.1.3). Catalysed by aldehyde dehydrogenase (NAD+): C5O00_14105.
* 4-Aminobutyraldehyde <=> 4-Aminobutanoate. 4-Aminobutyraldehyde + NAD+ + H2O <=> 4-Aminobutanoate + NADH + H+ (R02549, EC 1.2.1.3). Catalysed by aldehyde dehydrogenase (NAD+): C5O00_14105.
* N1-(3-Aminopropyl)agmatine <=> Spermidine. N1-(3-Aminopropyl)agmatine + H2O <=> Spermidine + Urea (R10347, EC 3.5.3.24). Catalysed by N1-aminopropylagmatine ureohydrolase: speB (C5O00_07435).
* 5-Hydroxy-N-formylkynurenine <=> 5-Hydroxykynurenine. 5-Hydroxy-N-formylkynurenine + H2O <=> 5-Hydroxykynurenine + Formate (R04911, EC 3.5.1.9). Catalysed by arylformamidase: C5O00_07180.
* L-Glutamate 5-semialdehyde <=> L-Glutamate. L-Glutamate 5-semialdehyde + NAD+ + H2O <=> L-Glutamate + NADH + H+ (R00245, EC 1.2.1.88). Catalysed by 1-pyrroline-5-carboxylate dehydrogenase: pruA.
* 3'-Phosphoadenylyl sulfate <=> Adenylyl sulfate. 3'-Phosphoadenylyl sulfate + H2O <=> Adenylyl sulfate + Orthophosphate (R00508, EC 3.1.3.7). Catalysed by 3'(2'), 5'-bisphosphate nucleotidase: cysQ (C5O00_11700).
* 1,2-Diacyl-sn-glycerol <=> Phosphatidate. ATP + 1,2-Diacyl-sn-glycerol <=> ADP + Phosphatidate (R02240, EC 2.7.1.107). Catalysed by diacylglycerol kinase (ATP): C5O00_11120.
* N-Acetyl-D-glucosamine 6-phosphate <=> N-Acetylmuramic acid 6-phosphate. (R)-Lactate + N-Acetyl-D-glucosamine 6-phosphate <=> N-Acetylmuramic acid 6-phosphate + H2O (R08555, EC 4.2.1.126). Catalysed by N-acetylmuramic acid 6-phosphate etherase: murQ (C5O00_10235).
* 1-Aminocyclopropane-1-carboxylate <=> 2-Oxobutanoate. 1-Aminocyclopropane-1-carboxylate + H2O <=> 2-Oxobutanoate + Ammonia (R00997, EC 3.5.99.7). Catalysed by 1-aminocyclopropane-1-carboxylate deaminase: C5O00_02920.
* Globotriaosylceramide <=> Globoside. H2O + Globoside <=> N-Acetyl-D-galactosamine + Globotriaosylceramide (R05963, EC 3.2.1.52). Catalysed by hexosaminidase: C5O00_04810.
* GM3 <=> GM2. GM2 + H2O <=> GM3 + N-Acetyl-D-galactosamine (R06004, EC 3.2.1.52). Catalysed by hexosaminidase: C5O00_04810.
* D-Glucose 6-phosphate <=> D-Glucose. ATP + D-Glucose <=> ADP + D-Glucose 6-phosphate (R00299, EC 2.7.1.2). Catalysed by glucokinase: C5O00_11450.
* Lactosylceramide sulfate <=> Gangliotriaosylceramide-II3 sulfate. Gangliotriaosylceramide-II3 sulfate + H2O <=> Lactosylceramide sulfate + N-Acetyl-D-galactosamine (R12963, EC 3.2.1.52). Catalysed by hexosaminidase: C5O00_04810.
* Glutathione <=> Cys-Gly. Glutathione + H2O <=> Cys-Gly + L-Glutamate (R00494, EC 3.4.19.13). Catalysed by gamma-glutamyltranspeptidase / glutathione hydrolase: ggt (C5O00_11635).
* Cys-Gly <=> Glycine + L-Cysteine. Cys-Gly + H2O <=> L-Cysteine + Glycine (R00899, EC 3.4.11.2). Catalysed by aminopeptidase N: C5O00_10725.
* Glutathione <=> (5-L-Glutamyl)-L-amino acid. Glutathione + L-Amino acid <=> Cys-Gly + (5-L-Glutamyl)-L-amino acid (R01262, EC 2.3.2.2). Catalysed by gamma-glutamyltranspeptidase / glutathione hydrolase: ggt.
* R-S-Glutathione <=> R-S-Cysteinylglycine. R-S-Glutathione + H2O <=> R-S-Cysteinylglycine + L-Glutamate (R03916, EC 2.3.2.2). Catalysed by gamma-glutamyltranspeptidase / glutathione hydrolase: ggt.
* R-S-Cysteinylglycine <=> S-Substituted L-cysteine. R-S-Cysteinylglycine + H2O <=> S-Substituted L-cysteine + Glycine (R04951, EC 3.4.11.2). Catalysed by aminopeptidase N: C5O00_10725.
* L-Asparagine <=> L-Aspartate. L-Asparagine + H2O <=> L-Aspartate + Ammonia (R00485, EC 3.5.1.1). Catalysed by L-asparaginase / beta-aspartyl-peptidase: C5O00_04790.
* L-Asparagine <=> L-Aspartate. ATP + L-Aspartate + L-Glutamine + H2O <=> AMP + Diphosphate + L-Asparagine + L-Glutamate (R00578, EC 6.3.5.4). Catalysed by asparagine synthase (glutamine-hydrolysing): asnB (C5O00_11600).
* Ethanol <=> Acetaldehyde. Ethanol + NADP+ <=> Acetaldehyde + NADPH + H+ (R00746, EC 1.1.1.2). Catalysed by alcohol dehydrogenase (NADP+): C5O00_12730.
* D-Ribose <=> D-Ribose 5-phosphate. ATP + D-Ribose <=> ADP + D-Ribose 5-phosphate (R01051, EC 2.7.1.15). Catalysed by ribokinase: C5O00_13560.
* 2-Oxosuccinamate <=> Oxaloacetate. 2-Oxosuccinamate + H2O <=> Oxaloacetate + Ammonia (R00348, EC 3.5.1.3). Catalysed by omega-amidase: C5O00_06250.
* Deoxycytidine <=> dCMP. dCMP + H2O <=> Deoxycytidine + Orthophosphate (R01664, EC 3.1.3.5). Catalysed by 5'/3'-nucleotidase: C5O00_07760.
* (R)-S-Lactoylglutathione <=> (R)-Lactate. (R)-S-Lactoylglutathione + H2O <=> Glutathione + (R)-Lactate (R01736, EC 3.1.2.6). Catalysed by hydroxyacylglutathione hydrolase: C5O00_04065, C5O00_08165.
* Imidazole-4-acetaldehyde <=> Imidazole-4-acetate. Imidazole-4-acetaldehyde + NAD+ + H2O <=> Imidazole-4-acetate + NADH + H+ (R04065, EC 1.2.1.3). Catalysed by aldehyde dehydrogenase (NAD+): C5O00_14105.
* Nicotinamide-beta-riboside <=> Nicotinamide D-ribonucleotide. Nicotinamide D-ribonucleotide + H2O <=> Nicotinamide-beta-riboside + Orthophosphate (R02323, EC 3.1.3.5). Catalysed by 5'/3'-nucleotidase: C5O00_07760.
* Deoxycytidine <=> Deoxyuridine. Deoxycytidine + H2O <=> Deoxyuridine + Ammonia (R02485, EC 3.5.4.5). Catalysed by cytidine deaminase: cdd.
* Deoxyuridine <=> dUMP. ATP + Deoxyuridine <=> ADP + dUMP (R02099, EC 2.7.1.21). Catalysed by thymidine kinase: C5O00_04990.
* Deoxyuridine <=> dUMP. dUMP + H2O <=> Deoxyuridine + Orthophosphate (R02102, EC 3.1.3.5). Catalysed by 5'/3'-nucleotidase: C5O00_07760.
* 2-Deoxy-D-ribose 5-phosphate <=> D-Glyceraldehyde 3-phosphate. 2-Deoxy-D-ribose 5-phosphate <=> D-Glyceraldehyde 3-phosphate + Acetaldehyde (R01066, EC 4.1.2.4). Catalysed by deoxyribose-phosphate aldolase: deoC (C5O00_00420).
* 2-Deoxy-D-ribose 5-phosphate <=> Deoxyribose. 2-Deoxy-D-ribose 5-phosphate + ADP <=> Deoxyribose + ATP (R02750, EC 2.7.1.15). Catalysed by ribokinase: C5O00_13560.
* UDP-N-acetylmuramoyl-L-alanine <=> UDP-N-acetylmuramoyl-L-alanyl-D-glutamate. ATP + UDP-N-acetylmuramoyl-L-alanine + D-Glutamate <=> ADP + Orthophosphate + UDP-N-acetylmuramoyl-L-alanyl-D-glutamate (R02783, EC 6.3.2.9). Catalysed by UDP-N-acetylmuramoylalanine--D-glutamate ligase: murD (C5O00_08535).
* MurAc(oyl-L-Ala-D-gamma-Glu-L-Lys-D-Ala-D-Ala)-diphospho-undecaprenol <=> Undecaprenyl-diphospho-N-acetylmuramoyl-(N-acetylglucosamine)-L-alanyl-gamma-D-glutamyl-L-lysyl-D-alanyl-D-alanine. MurAc(oyl-L-Ala-D-gamma-Glu-L-Lys-D-Ala-D-Ala)-diphospho-undecaprenol + UDP-N-acetyl-alpha-D-glucosamine <=> Undecaprenyl-diphospho-N-acetylmuramoyl-(N-acetylglucosamine)-L-alanyl-gamma-D-glutamyl-L-lysyl-D-alanyl-D-alanine + UDP (R05662, EC 2.4.1.227). Catalysed by UDP-N-acetylglucosamine--N-acetylmuramyl-(pentapeptide) pyrophosphoryl-undecaprenol N-acetylglucosamine transferase: murG.
* 4-Trimethylammoniobutanal <=> 4-Trimethylammoniobutanoate. 4-Trimethylammoniobutanal + NAD+ + H2O <=> 4-Trimethylammoniobutanoate + NADH + H+ (R03283, EC 1.2.1.3). Catalysed by aldehyde dehydrogenase (NAD+): C5O00_14105.
* 3'-AMP <=> Adenosine. 3'-AMP + H2O <=> Adenosine + Orthophosphate (R01562, EC 3.1.3.6). Catalysed by 5'/3'-nucleotidase: C5O00_07760.
* 3'-UMP <=> Uridine. 3'-UMP + H2O <=> Uridine + Orthophosphate (R01877, EC 3.1.3.6). Catalysed by 5'/3'-nucleotidase: C5O00_07760.
* D-Allose 6-phosphate <=> D-Allulose 6-phosphate (R09030, EC 5.3.1.6). Catalysed by ribose 5-phosphate isomerase B: rpiB.
* L-Selenocysteine <=> L-Alanine + Hydrogen selenide. L-Selenocysteine + Reduced acceptor <=> Hydrogen selenide + L-Alanine + Acceptor (R03599, EC 4.4.1.16). Catalysed by cysteine desulfurase / selenocysteine lyase: C5O00_06110.
* Glutaminyl-tRNA <=> L-Glutamine. ATP + L-Glutamine + tRNA(Gln) <=> AMP + Diphosphate + Glutaminyl-tRNA (R03652, EC 6.1.1.18). Catalysed by glutaminyl-tRNA synthetase: C5O00_05215.
* 3'-CMP <=> Cytidine. 3'-CMP + H2O <=> Cytidine + Orthophosphate (R02370, EC 3.1.3.6). Catalysed by 5'/3'-nucleotidase: C5O00_07760.
* Globoside <=> alpha-D-Galactosyl-(1->4)-beta-D-galactosyl-(1->4)-beta-D-glucosyl-(1<->1)-ceramide. alpha-D-Galactosyl-(1->4)-beta-D-galactosyl-(1->4)-beta-D-glucosyl-(1<->1)-ceramide + N-Acetyl-D-galactosamine <=> Globoside + H2O (R04184, EC 3.2.1.52). Catalysed by hexosaminidase: C5O00_04810.
* N-Acetyl-D-galactosaminyl-(N-acetylneuraminyl)-D-galactosyl-D-glucosylceramide <=> GM3. N-Acetyl-D-galactosaminyl-(N-acetylneuraminyl)-D-galactosyl-D-glucosylceramide + H2O <=> GM3 + N-Acetyl-D-galactosamine (R04586, EC 3.2.1.52). Catalysed by hexosaminidase: C5O00_04810.
* 5-Hydroxyindoleacetaldehyde <=> 5-Hydroxyindoleacetate. 5-Hydroxyindoleacetaldehyde + NAD+ + H2O <=> 5-Hydroxyindoleacetate + H+ + NADH (R04903, EC 1.2.1.3). Catalysed by aldehyde dehydrogenase (NAD+): C5O00_14105.
* L-Selenocystathionine <=> Selenohomocysteine. L-Selenocystathionine + H2O <=> Selenohomocysteine + Ammonia + Pyruvate (R04941, EC 4.4.1.13). Catalysed by cysteine-S-conjugate beta-lyase: C5O00_04530.
* Selenohomocysteine <=> L-Selenomethionine. Selenohomocysteine + 5-Methyltetrahydropteroyltri-L-glutamate <=> L-Selenomethionine + Tetrahydropteroyltri-L-glutamate (R09365, EC 2.1.1.13). Catalysed by 5-methyltetrahydrofolate--homocysteine methyltransferase: C5O00_08335, C5O00_08340.
* L-Selenomethionine <=> Methaneselenol. L-Selenomethionine + H2O <=> Methaneselenol + Ammonia + 2-Oxobutanoate (R04770, EC 4.4.1.11). Catalysed by methionine-gamma-lyase: C5O00_11150.
* GA2 <=> Lactosylceramide. GA2 + H2O <=> Lactosylceramide + N-Acetyl-D-galactosamine (R03492, EC 3.2.1.52). Catalysed by hexosaminidase: C5O00_04810.
* Guanosine 3'-phosphate <=> Guanosine. Guanosine 3'-phosphate + H2O <=> Guanosine + Orthophosphate (R02148, EC 3.1.3.6). Catalysed by 5'/3'-nucleotidase: C5O00_07760.
* trans-3-Chloroacrylic acid <=> trans-3-Chloroallyl aldehyde. trans-3-Chloroallyl aldehyde + H2O <=> trans-3-Chloroacrylic acid + 2 H+ (R05237, EC 1.2.1.3). Catalysed by aldehyde dehydrogenase (NAD+): C5O00_14105.
* cis-3-Chloroacrylic acid <=> cis-3-Chloroallyl aldehyde. cis-3-Chloroallyl aldehyde + H2O <=> cis-3-Chloroacrylic acid + 2 H+ (R05238, EC 1.2.1.3). Catalysed by aldehyde dehydrogenase (NAD+): C5O00_14105.
* Chloroacetic acid <=> Chloroacetaldehyde. Chloroacetaldehyde + NAD+ + H2O <=> Chloroacetic acid + NADH + H+ (R05286, EC 1.2.1.3). Catalysed by aldehyde dehydrogenase (NAD+): C5O00_14105.
* (S)-2-Aminobutanoate <=> 2-Oxobutanoate. (S)-2-Aminobutanoate + 2-Oxoglutarate <=> 2-Oxobutanoate + L-Glutamate (R10991, EC 2.6.1.42). Catalysed by branched-chain amino acid aminotransferase: C5O00_02980, C5O00_06405, C5O00_09385, C5O00_13735.
* gamma-L-Glutamyl-L-2-aminobutyrate <=> Ophthalmate. ATP + gamma-L-Glutamyl-L-2-aminobutyrate + Glycine <=> ADP + Orthophosphate + Ophthalmate (R10994, EC 6.3.2.3). Catalysed by glutathione synthase: C5O00_12465.
* Acyl-[acyl-carrier protein] + Malonyl-[acyl-carrier protein] <=> 3-Oxoacyl-[acyl-carrier protein] + CO2 + Acyl-carrier protein (R02768, EC 2.3.1.179). Catalysed by 3-oxoacyl-[acyl-carrier-protein] synthase II: fabF.

Other genes on the map
* C5O00_08620: CcoQ/FixQ family Cbb3-type cytochrome c oxidase assembly chaperone [K00407]
* atpB (C5O00_05445): F-type H+-transporting ATPase subunit a [K02108]
* atpF (C5O00_05455): F-type H+-transporting ATPase subunit b [K02109]
* atpE (C5O00_05450): F-type H+-transporting ATPase subunit c [K02110]
* atpH (C5O00_05460): F-type H+-transporting ATPase subunit delta [K02113]
* atpG (C5O00_05470): F-type H+-transporting ATPase subunit gamma [K02115]
* C5O00_03595: cytochrome C oxidase subunit II [K02275; EC 7.1.1.9]
* nagB (C5O00_12310): glucosamine-6-phosphate deaminase [K02564; EC 3.5.99.6]
* C5O00_08520: penicillin-binding protein [K03587; EC 3.4.16.4]
* pbpC (C5O00_04805): penicillin-binding protein 1C [K05367; EC 2.4.99.28]
* mrdA (C5O00_07785): penicillin-binding protein 2 [K05515; EC 3.4.16.4]

Modules complete in this genome
* Tryptophan biosynthesis, chorismate => tryptophan (M00023)
* Histidine biosynthesis, PRPP => histidine (M00026)
* De novo purine biosynthesis, PRPP + glutamine => IMP (M00048)
* Cytochrome c oxidase, cbb3-type (M00156)
* Tryptophan metabolism, tryptophan => kynurenine => 2-aminomuconate (M00038)
* Histidine degradation, histidine => N-formiminoglutamate => glutamate (M00045)
* Citrate cycle, first carbon oxidation, oxaloacetate => 2-oxoglutarate (M00010)
* Citrate cycle, second carbon oxidation, 2-oxoglutarate => oxaloacetate (M00011)
* Glycolysis, core module involving three-carbon compounds (M00002)
* Gluconeogenesis, oxaloacetate => fructose-6P (M00003)
* Glycolysis (Embden-Meyerhof pathway), glucose => pyruvate (M00001)
* Pentose phosphate pathway, non-oxidative phase, fructose-6P => ribose-5P (M00007)
* Coenzyme A biosynthesis, pantothenate => CoA (M00120)
* Heme biosynthesis, plants and bacteria, glutamate => heme (M00121)
* Biotin biosynthesis, pimeloyl-ACP/CoA => biotin (M00123)
* Lycopene biosynthesis, geranylgeranyl-PP => lycopene (M00097)
* Cytochrome c oxidase, prokaryotes (M00155)
* Glycine cleavage system (M00621)
* F-type ATPase, prokaryotes and chloroplasts (M00157)
* Fatty acid biosynthesis, elongation (M00083)
* CAM (Crassulacean acid metabolism), dark (M00168)
* Pyruvate oxidation, pyruvate => acetyl-CoA (M00307)
* dTDP-L-Rha biosynthesis, Glc-1P => dTDP-L-Rha (M00793)
* Lipoic acid biosynthesis, plants and bacteria, octanoyl-ACP => dihydrolipoyl-E2/H (M00881)
* Proline metabolism (M00972)
* NAD biosynthesis, tryptophan => quinolinate => NAD (M00912)
* GDP-Man biosynthesis, Fru-6P => GDP-Man (M01000)

Related pathways
* Glycolysis / Gluconeogenesis; Citrate cycle (TCA cycle); Pentose phosphate pathway; Pentose and glucuronate interconversions; Fructose and mannose metabolism; Galactose metabolism; Ascorbate and aldarate metabolism; Fatty acid biosynthesis; Fatty acid degradation; Ubiquinone and other terpenoid-quinone biosynthesis; Oxidative phosphorylation; Arginine biosynthesis; Purine metabolism; Pyrimidine metabolism; Alanine, aspartate and glutamate metabolism; Glycine, serine and threonine metabolism; Monobactam biosynthesis; Cysteine and methionine metabolism; Valine, leucine and isoleucine degradation; Valine, leucine and isoleucine biosynthesis; Lysine biosynthesis; Lysine degradation; Arginine and proline metabolism; Histidine metabolism; Tyrosine metabolism; Phenylalanine metabolism; Chlorocyclohexane and chlorobenzene degradation; Benzoate degradation; Fluorobenzoate degradation; Tryptophan metabolism; Phenylalanine, tyrosine and tryptophan biosynthesis; Novobiocin biosynthesis; beta-Alanine metabolism; Taurine and hypotaurine metabolism; Selenocompound metabolism; Cyanoamino acid metabolism; D-Amino acid metabolism; Glutathione metabolism; Starch and sucrose metabolism; Other glycan degradation; Amino sugar and nucleotide sugar metabolism; Streptomycin biosynthesis; Polyketide sugar unit biosynthesis; Acarbose and validamycin biosynthesis; Lipopolysaccharide biosynthesis; O-Antigen nucleotide sugar biosynthesis; Exopolysaccharide biosynthesis; Peptidoglycan biosynthesis; Teichoic acid biosynthesis; Glycerolipid metabolism; Glycerophospholipid metabolism; alpha-Linolenic acid metabolism; Sphingolipid metabolism; Pyruvate metabolism; Toluene degradation; Chloroalkane and chloroalkene degradation; Glyoxylate and dicarboxylate metabolism; Propanoate metabolism; Styrene degradation; Butanoate metabolism; One carbon pool by folate; Methane metabolism; Carbon fixation by Calvin cycle; Other carbon fixation pathways; Thiamine metabolism; Riboflavin metabolism; Vitamin B6 metabolism; Nicotinate and nicotinamide metabolism; Pantothenate and CoA biosynthesis; Biotin metabolism; Lipoic acid metabolism; Folate biosynthesis; Porphyrin metabolism; Terpenoid backbone biosynthesis; Carotenoid biosynthesis; Pinene, camphor and geraniol degradation; Nitrogen metabolism; Sulfur metabolism; Degradation of flavonoids; Biosynthesis of various plant secondary metabolites
